core_model_RS (Subasree514/Flux_Simulations): sucrose degradation III (sucrose invertase)
Organism: an organism or community that the file does not name
4 reactions.

1. 3.2.1.48-RXN:NIL (3_PERIOD_2_PERIOD_1_PERIOD_48_RXN_c), EC 3.2.1.26
   Sucrose + H2O → FRU + beta-D-Glucose  (cytoplasm)

2. FRUCTOKINASE-RXN:Fructokinase (FRUCTOKINASE_RXN_c), EC 2.7.1.4
   ATP + FRU → ADP + FRUCTOSE-6P + H+  (cytoplasm)

3. 3.2.1.48-RXN:NIL (3_PERIOD_2_PERIOD_1_PERIOD_48_RXN_v), EC 3.2.1.26
   Sucrose + H2O → FRU + beta-D-Glucose  (vacuole)

4. SUCROSE-SYNTHASE-RXN:Sucrose synthase (SUCROSE_SYNTHASE_RXN_c), EC 2.4.1.13
   H+ + Sucrose + UDP → FRU + UDP_GLUCOSE  (cytoplasm)